One subsystem of The Consensus Genome-Scale Metabolic Model of Yeast (hongzhonglu/digital_cell_course), a genome-scale metabolic model of Saccharomyces cerevisiae S288C: 22 reactions and 19 genes.

1. aspartate kinase, EC 2.7.2.4
   ATP + L-aspartate -> 4-phospho-L-aspartate + ADP  (cytoplasm)
   Genes: HOM3 [YER052C]
   Evidence: PMID 9315655
   KEGG R00480; MetaNetX MNXR96085

2. aspartate-semialdehyde dehydrogenase, EC 1.2.1.11
   4-phospho-L-aspartate + H+ + NADPH -> L-aspartate 4-semialdehyde + NADP(+) + phosphate  (cytoplasm)
   Genes: HOM2 [YDR158W]
   Evidence: PMID 2570346
   KEGG R02291; MetaNetX MNXR96039

3. homoserine dehydrogenase (NADH), EC 1.1.1.3
   H+ + L-aspartate 4-semialdehyde + NADH -> L-homoserine + NAD  (cytoplasm)
   Genes: HOM6 [YJR139C]
   Evidence: PMID 8500624, 11341914
   KEGG R01775; MetaNetX MNXR100734

4. homoserine kinase, EC 2.7.1.39
   ATP + L-homoserine -> ADP + H+ + O-phospho-L-homoserine  (cytoplasm)
   Genes: THR1 [YHR025W]
   Evidence: PMID 8973190
   KEGG R01771; MetaNetX MNXR100737

5. threonine synthase, EC 4.2.3.1
   H2O + O-phospho-L-homoserine -> L-threonine + phosphate  (cytoplasm)
   Genes: THR4 [YCR053W]
   Evidence: PMID 8082795
   KEGG R01466; MetaNetX MNXR104846

6. threonine aldolase, EC 4.1.2.48
   L-threonine -> acetaldehyde + L-glycine  (cytoplasm)
   Genes: GLY1 [YEL046C]
   Evidence: PMID 9151955
   KEGG R00751; MetaNetX MNXR104833

7. glycine hydroxymethyltransferase, EC 2.1.2.1
   L-serine + THF <-> 5,10-methylenetetrahydrofolate + H2O + L-glycine  (cytoplasm)
   Genes: SHM2 [YLR058C]
   Evidence: PMID 8852837
   KEGG R00945; MetaNetX MNXR100142
   Note: alternative MetaNetX ID MNXR124474 (PR #220)

8. homoserine dehydrogenase (NADP), EC 1.1.1.3
   H+ + L-aspartate 4-semialdehyde + NADPH -> L-homoserine + NADP(+)  (cytoplasm)
   Genes: HOM6 [YJR139C]
   Evidence: PMID 8500624
   KEGG R01775; MetaNetX MNXR100734

9. glycine C-acetyltransferase
   coenzyme A + L-2-amino-3-oxobutanoate -> acetyl-CoA + L-glycine  (cytoplasm)
   Evidence: PMID 3086094
   KEGG R00371; MetaNetX MNXR100313

10. glycine hydroxymethyltransferase, EC 2.1.2.1
   L-serine + THF <-> 5,10-methylenetetrahydrofolate + H2O + L-glycine  (mitochondrion)
   Genes: SHM1 [YBR263W]
   Evidence: PMID 22672422, 8852837
   KEGG R00945; MetaNetX MNXR100142
   Note: alternative MetaNetX ID MNXR124474 (PR #220)

11. glycine cleavage system, EC 1.4.4.2, 1.8.1.4, 2.1.2.10
   L-glycine + NAD + THF -> 5,10-methylenetetrahydrofolate + ammonium + carbon dioxide + NADH  (mitochondrion)
   Genes: GCV3 [YAL044C] and GCV1 [YDR019C] and LPD1 [YFL018C] and GCV2 [YMR189W]

12. glycine-cleavage complex (lipoamide), EC 1.2.4.2, 1.4.4.2, 1.8.1.4, 2.1.2.10, 2.3.1.61
   dihydrolipoamide + NAD -> H+ + lipoamide + NADH  (mitochondrion)
   Genes: (GCV3 [YAL044C] and GCV1 [YDR019C] and LPD1 [YFL018C] and GCV2 [YMR189W]) or (KGD2 [YDR148C] and LPD1 [YFL018C] and KGD1 [YIL125W])
   KEGG R01698; MetaNetX MNXR100066

13. L-allo-threonine aldolase, EC 4.1.2.48
   L-allothreonine -> acetaldehyde + L-glycine  (cytoplasm)
   Genes: GLY1 [YEL046C]
   Evidence: PMID 9151955
   KEGG R06171; MetaNetX MNXR104834

14. L-threonine deaminase, EC 4.3.1.19
   L-threonine -> 2-oxobutanoate + ammonium  (mitochondrion)
   Genes: ILV1 [YER086W]
   Evidence: PMID 3289762
   KEGG R00996; MetaNetX MNXR104714

15. phosphoglycerate dehydrogenase, EC 1.1.1.399, 1.1.1.95
   3-phosphonato-D-glycerate(3-) + NAD -> 3-phospho-hydroxypyruvate + H+ + NADH  (cytoplasm)
   Genes: SER3 [YER081W] or SER33 [YIL074C]
   Evidence: PMID 12525494
   KEGG R01513; MetaNetX MNXR102527

16. phosphoserine transaminase, EC 2.6.1.52
   3-phospho-hydroxypyruvate + L-glutamate -> 2-oxoglutarate + 3-phospho-serine  (cytoplasm)
   Genes: SER1 [YOR184W]
   Evidence: PMID 8017107
   KEGG R04173; MetaNetX MNXR103225

17. phosphoglycerate dehydrogenase, EC 1.1.1.95
   NAD + 2-hydroxyglutarate <-> 2-oxoglutarate + H+ + NADH  (cytoplasm)
   Genes: SER33 [YIL074C] or SER3 [YER081W]
   KEGG R08198; MetaNetX MNXR111769
   Note: metabolites observed in metabolomics data (PR #156)

18. phosphoserine phosphatase (L-serine), EC 3.1.3.3
   3-phospho-serine + H2O -> L-serine + phosphate  (cytoplasm)
   Genes: SER2 [YGR208W]
   Evidence: PMID 1326413
   KEGG R00582; MetaNetX MNXR103260

19. L-2-amino-3-oxobutanoate decarboxylation (spontaneous)
   H+ + L-2-amino-3-oxobutanoate -> aminoacetone + carbon dioxide  (cytoplasm)
   KEGG R03758; MetaNetX MNXR95851

20. Aminoacetone:oxygen oxidoreductase(deaminating)(flavin-containing)
   aminoacetone + H2O + oxygen -> ammonium + hydrogen peroxide + methylglyoxal  (cytoplasm)
   Evidence: PMID 3086094
   KEGG R02529; MetaNetX MNXR95149

21. acid phosphatase / phosphotransferase, EC 3.1.3.-
   H2O + O-phospho-L-threonine -> L-threonine + phosphate  (cytoplasm)
   MetaNetX MNXR103332
   Note: added after the Biolog update (PR #149); rhea:30579;O-phospho-L-threonine_P Source

22. D-O-Phosphoserine phosphohydrolase, EC 3.1.3.3
   H2O + O-phosphonatooxy-D-serine(2-) <-> phosphate + D-Serine  (cytoplasm)
   KEGG R02853; MetaNetX MNXR103265
   Note: added after the Biolog update (PR #149); rhea:24873;O-phosphonatooxy-D-serine(2-)_P Source

Genes: HOM3, HOM2, GCV3, GCV1, LPD1, GCV2, SHM2, SHM1, KGD2, KGD1, HOM6, THR1, GLY1, ILV1, SER3, SER33, SER2, SER1, THR4

Subsystem: Glycine, serine and threonine metabolism